carbon tetrachloride degradation II in an organism or community that the file does not name
Subsystem of R_gnavus (DriesClose/Validation-PaRMMoSaHN), a genome-scale metabolic model of an organism or community that the file does not name. It holds 3 reactions and 4 genes.

reaction | equation | compartment | EC | gene rule | PMID
rxn00103_c0: Formate:NADP+ oxidoreductase | NADP + Formate → CO2 + NADPH | cytosol | 1.17.1.10 | BPNJPA_01530 or BPNJPA_04975 or BPNJPA_11495 | -
rxn15962_c0: carbon monoxide dehydrogenase/acetyl-CoA synthase (CODH/ACS) | H+ + Acetyl-CoA + H4MPT → CoA + CO + 5-Methyl-H4MPT | cytosol | 1.2.7.4 | BPNJPA_14730 | -
rxn07189_c0: carbon-monoxide,water:ferredoxin oxidoreductase | H2O + 2 Oxidizedferredoxin + CO ⇌ 3 H+ + CO2 + 2 Reducedferredoxin | cytosol | 1.2.7.4 | BPNJPA_14730 | -